Retinol metabolism in Acidovorax ebreus (strain TPSY)
Subsystem of Path2Models BMID000000141422, a genome-scale metabolic model of Acidovorax ebreus (strain TPSY). It holds 3 reactions and 3 genes.
The model assigns no subsystems; reactions are grouped by the KEGG pathway of their KEGG reaction, so a group may be only a fragment of its pathway. Arrows are two-way because the pipeline did not curate directions.

- H(+) + NADH(2-) + retinal ⇌ all-trans-retinol + NAD(+) in the intracellular. retinol:NAD+ oxidoreductase (EC 1.1.1.1, 1.1.1.105), encoded by Dtpsy_1693 or Dtpsy_2290. KEGG R02124.
- H(+) + retinal + NADPH ⇌ all-trans-retinol + NADP(+) in the intracellular. retinol: NADP+ oxidoreductase (EC 1.1.1.-, 1.1.1.105, 1.1.1.300), encoded by Dtpsy_1693 or Dtpsy_2290. KEGG R08379.
- H2O + all-trans-retinyl palmitate ⇌ H(+) + palmitate + all-trans-retinol in the intracellular. retinyl-palmitate palmitohydrolase (EC 3.1.1.-, 3.1.1.1, 3.1.1.13, 3.1.1.21, 3.1.1.3, 3.1.1.64), encoded by MetaCyc_GHOO_2135_MONOMER. KEGG R02368.